Phenylalanine, tyrosine and tryptophan biosynthesis in Bacteroides uniformis CL03T12C37
Subsystem of 997890.6 (emmamglass/ProbioticsAndWomensHealth), a genome-scale metabolic model of Bacteroides uniformis CL03T12C37. It holds 18 reactions and 25 genes.
The model file names no subsystems; reactions are grouped by the subsystem or pathway that their identifiers have in BiGG, VMH, KEGG or MetaCyc, so a group may be only a fragment of its pathway.
Identifiers like dpn:BCB69_01135 are KEGG genes, often of other species, which seem to stand in for this genome's matching genes.

- Phosphoenolpyruvate + D-Erythrose4-phosphate + H2O -> DAHP + Phosphate in the cytosol. Dahpsyn-Rxn.N (EC 2.5.1.54, 4.1.2.15), encoded by dpn:BCB69_01135.
- DAHP -> 5-Dehydroquinate + Phosphate in the cytosol. 3-Dehydroquinate-Synthase-Rxn.D (EC 4.2.3.4), encoded by bun:Bun01g_15190 or cpro:CPRO_11830.
- 5-Dehydroquinate <-> H2O + 3-Dehydroshikimate in the cytosol. 3-DEHYDROQUINATE-DEHYDRATASE-RXN (EC 4.2.1.10), encoded by bun:Bun01g_05610.
- Shikimate + NADP <-> 3-Dehydroshikimate + NADPH + H+ in the cytosol. Shikimate 5-Dehydrogenase (EC 1.1.1.25, 1.1.1.282), encoded by msu:MS0133 or bun:Bun01g_16710.
- Pretyrosine + H+ -> H2O + CO2 + L-Phenylalanine in the cytosol. L-Arogenate hydro-lyase (decarboxylating) (EC 4.2.1.51, 4.2.1.91), encoded by bun:Bun01g_00820 or rdp:RD2015_2469.
- ATP + Shikimate <-> ADP + H+ + 3-phosphoshikimate in the cytosol. ATP:shikimate 3-phosphotransferase (EC 2.7.1.71), encoded by bun:Bun01g_10080.
- 3-phosphoshikimate + Phosphoenolpyruvate -> 5-O--1-Carboxyvinyl-3-phosphoshikimate + Phosphate in the cytosol. 3-Phosphoshikimate 1-Carboxyvinyltransferase (EC 2.5.1.19), encoded by bun:Bun01g_15020 or elt:FGE20_03965.
- 5-O--1-Carboxyvinyl-3-phosphoshikimate -> Phosphate + Chorismate in the cytosol. Chorismate Synthase (EC 4.2.3.5), encoded by bun:Bun01g_37830.
- Chorismate -> Prephenate in the cytosol. Chorismate Mutase (EC 5.4.99.5), encoded by bun:Bun01g_00840.
- Prephenate + H+ -> H2O + CO2 + Phenylpyruvate in the cytosol. Prephenate Dehydratase (EC 4.2.1.51, 4.2.1.91), encoded by bun:Bun01g_00820 or rdp:RD2015_2469.
- NAD + Prephenate -> NADH + CO2 + p-hydroxyphenylpyruvate in the cytosol. Prephenate Dehydrogenase (EC 1.3.1.12), encoded by pfus:ADJ77_03710.
- L-Glutamine + Chorismate -> Pyruvate + L-Glutamate + H+ + Anthranilate in the cytosol. ANS (EC 4.1.3.27), encoded by bba:Bd0234 or bun:Bun01g_29350 or bun:Bun01g_29340.
- Anthranilate + PRPP -> PPi + H+ + N-5-phosphoribosyl-anthranilate in the cytosol. ANPRT (EC 2.4.2.18), encoded by bun:Bun01g_29360 or daa:AKL17_1428.
- N-5-phosphoribosyl-anthranilate <-> 1-(2-carboxyphenylamino)-1-deoxyribulose 5-phosphate in the cytosol. Pra Isomerase (EC 5.3.1.24), encoded by bun:Bun01g_29380.
- H+ + 1-(2-carboxyphenylamino)-1-deoxyribulose 5-phosphate -> H2O + CO2 + Indoleglycerol phosphate in the cytosol. 1-(2-Carboxyphenylamino)-1-deoxy-D-ribulose-5-phosphate (EC 4.1.1.48), encoded by bun:Bun01g_29370 or dey:HYN24_12705.
- Indoleglycerol phosphate <-> indol + Glyceraldehyde3-phosphate in the cytosol. (1S,2R)-1-C-(Indol-3-Yl)Glycerol 3-Phosphate D-Glyceraldehyde-3-Phosphate-Lyase (EC 4.1.2.8, 4.2.1.20), encoded by bun:Bun01g_29390 or bun:Bun01g_33260 or bun:Bun01g_29330.
- L-Serine + indol -> L-Tryptophan + H2O in the cytosol. L-Serine hydro-lyase (adding indoleglycerol-phosphate) (EC 4.2.1.122, 4.2.1.20), encoded by bun:Bun01g_29390 or bun:Bun01g_33260 or bun:Bun01g_29330.
- NH3 + Chorismate -> H2O + Pyruvate + H+ + Anthranilate in the cytosol. Chorismate Pyruvate-Lyase (Amino-Accepting; Anthranilate-Forming) (EC 4.1.3.27), encoded by bba:Bd0234 or bun:Bun01g_29350 or bun:Bun01g_29340.

Genes: bun:Bun01g_29380, dpn:BCB69_01135, bun:Bun01g_00820, rdp:RD2015_2469, bun:Bun01g_00840, bun:Bun01g_15020, elt:FGE20_03965, bun:Bun01g_15190, cpro:CPRO_11830, bun:Bun01g_29390, bun:Bun01g_33260, bun:Bun01g_29330, bun:Bun01g_29360, daa:AKL17_1428, pfus:ADJ77_03710, bba:Bd0234, bun:Bun01g_29350, bun:Bun01g_29340, msu:MS0133, bun:Bun01g_16710, bun:Bun01g_05610, bun:Bun01g_29370, dey:HYN24_12705, bun:Bun01g_37830, bun:Bun01g_10080